cyanate degradation in an organism or community that the file does not name
Subsystem of Prokaryote_Universal (emmamglass/reconstructor), a genome-scale metabolic model of an organism or community that the file does not name. It holds 5 reactions.
The model file names no subsystems; reactions are grouped by the subsystem or pathway that their identifiers have in BiGG, VMH, KEGG or MetaCyc, so a group may be only a fragment of its pathway.

1. Carbonic acid hydro-lyase (rxn30392_c), EC 4.2.1.1
   H2O + CO2 <=> H+ + H2CO3  (cytosol)

2. Carbonic acid hydro-lyase (rxn26146_c), EC 4.2.1.1
   H+ + H2CO3 <=> H2O + CO2  (cytosol)

3. Carbonate Dehydratase (rxn27740_c), EC 4.2.1.1
   H+ + H2CO3 <=> H2O + CO2  (cytosol)

4. Carbonate Dehydratase (rxn27741_c), EC 4.2.1.1
   H+ + H2CO3 <=> H2O + CO2  (cytosol)

5. Carbonic acid hydro-lyase (rxn37640_c), EC 4.2.1.1
   H+ + H2CO3 <=> H2O + CO2  (cytosol)